Retinol metabolism in Bacillus subtilis
Subsystem of Bacillus_subtilis_subsp__subtilis_str__168_SEED_model (cdanielmachado/carveme_paper), a genome-scale metabolic model of Bacillus subtilis. It holds 4 reactions and 4 genes.
The model file names no subsystems; reactions are grouped by the subsystem or pathway that their identifiers have in BiGG, VMH, KEGG or MetaCyc, so a group may be only a fragment of its pathway.

reaction | equation | compartment | EC | gene rule | PMID
Palmitoyl-CoA:retinol O-acyltransferase | Palmitoyl-CoA + Retinol ⇌ CoA + Retinol palmitate | cytosol_0 | 2.3.1.76 | pta [BSU37660] | -
Acyl-CoA:retinol O-acyltransferase | Retinol + Acyl-CoA ⇌ CoA + H+ + Retinyl ester | cytosol_0 | 2.3.1.76 | pta [BSU37660] | -
Retinol:NAD+ oxidoreductase | NAD + Retinol ⇌ NADH + H+ + Retinal | cytosol_0 | 1.1.1.1, 1.1.1.105 | yogA [BSU18430] or adhA [BSU27010] or adhB [BSU26970] | -
Palmitoyl-CoA:retinol O-acyltransferase | Palmitoyl-CoA + 11-cis-Retinol ⇌ CoA + 11-cis-Retinyl palmitate | cytosol_0 | 2.3.1.76 | pta [BSU37660] | -

Genes: pta, yogA, adhA, adhB